Pentose phosphate pathway in Sphingomonas psychrotolerans
Subsystem of 1327635.0 (lanl/friendlyNets), a genome-scale metabolic model of Sphingomonas psychrotolerans. It holds 17 reactions and 18 genes.
The model file names no subsystems; reactions are grouped by the subsystem or pathway that their identifiers have in BiGG, VMH, KEGG or MetaCyc, so a group may be only a fragment of its pathway.

1. ATP:D-ribose 5-phosphotransferase, EC 2.7.1.15
   D-Ribose + ATP → ADP + H+ + ribose-5-phosphate  (cytosol)
   Genes: WP_100283617.1

2. D-ribose-5-phosphate aldose-ketose-isomerase, EC 5.3.1.6
   ribose-5-phosphate ⇌ D-Ribulose5-phosphate  (cytosol)
   Genes: WP_100283008.1

3. D-Ribulose-5-phosphate 3-epimerase, EC 5.1.3.1
   D-Ribulose5-phosphate ⇌ D-Xylulose5-phosphate  (cytosol)
   Genes: WP_100282976.1

4. Sedoheptulose-7-phosphate:D-glyceraldehyde-3-phosphate glycolaldehyde transferase, EC 2.2.1.1
   Glyceraldehyde3-phosphate + Sedoheptulose7-phosphate ⇌ ribose-5-phosphate + D-Xylulose5-phosphate  (cytosol)
   Genes: WP_100281099.1 or WP_100282518.1 or WP_233503329.1

5. ATP:D-ribose-5-phosphate diphosphotransferase, EC 2.7.6.1
   ATP + ribose-5-phosphate ⇌ AMP + H+ + PRPP  (cytosol)
   Genes: WP_100282871.1

6. 6-Phospho-D-glucono-1,5-lactone lactonohydrolase, EC 3.1.1.31
   6-phospho-D-glucono-1-5-lactone + H2O → H+ + 6-Phospho-D-gluconate  (cytosol)
   Genes: WP_100281322.1

7. 6-Phospho-D-gluconate hydro-lyase(2-dehydro-3-deoxy-6-phospho-D-gluconate-forming), EC 4.2.1.12
   6-Phospho-D-gluconate → H2O + 2-Keto-3-deoxy-6-phosphogluconate  (cytosol)
   Genes: WP_100281323.1

8. 2-dehydro-3-deoxy-D-gluconate-6-phosphate D-glyceraldehyde-3-phosphate-lyase, EC 4.1.2.-, 4.1.2.14
   2-Keto-3-deoxy-6-phosphogluconate ⇌ Pyruvate + Glyceraldehyde3-phosphate  (cytosol)
   Genes: WP_100281325.1

9. sedoheptulose-7-phosphate:D-glyceraldehyde-3-phosphate glyceronetransferase, EC 2.2.1.2
   Sedoheptulose7-phosphate + Glyceraldehyde3-phosphate ⇌ D-fructose-6-phosphate + D-Erythrose4-phosphate  (cytosol)
   Genes: WP_100282228.1

10. TRANSALDOL-RXN, EC 2.2.1.2
   Glyceraldehyde3-phosphate + Sedoheptulose7-phosphate → 6-O-phosphonato-beta-D-fructofuranose + D-Erythrose4-phosphate  (cytosol)

11. 6-Phospho-D-gluconate hydro-lyase(2-dehydro-3-deoxy-6-phospho-D-gluconate-forming), EC 4.2.1.12
   6-Phospho-D-gluconate → H2O + 2-Dehydro-3-deoxy-D-galactonate 6-phosphate  (cytosol)
   Genes: WP_100281323.1

12. Deoxyribokinase, EC 2.7.1.15
   deoxyribose-5-phosphate + ADP + H+ ⇌ Thyminose + ATP  (cytosol)
   Genes: WP_100283617.1

13. D-Glucono-1,5-lactone lactonohydrolase, EC 3.1.1.17
   Gluconolactone + H2O → H+ + GLCN  (cytosol)
   Genes: WP_100283765.1 or WP_100283763.1 or WP_233503312.1 or WP_100283516.1

14. D-gluconate hydro-lyase (2-dehydro-3-deoxy-D-gluconate-forming), EC 4.2.1.140, 4.2.1.39
   GLCN → 2-keto-3-deoxygluconate + H2O  (cytosol)
   Genes: WP_100282359.1

15. ATP:2-dehydro-3-deoxy-D-gluconate 6-phosphotransferase, EC 2.7.1.178, 2.7.1.45
   ATP + 2-keto-3-deoxygluconate → ADP + H+ + 2-Keto-3-deoxy-6-phosphogluconate  (cytosol)
   Genes: WP_100280465.1

16. 2-dehydro-3-deoxy-D-gluconate D-glyceraldehyde-lyase (pyruvate-forming), EC 4.1.2.-, 4.1.2.51
   2-keto-3-deoxygluconate → Pyruvate + D-Glyceraldehyde  (cytosol)

17. ATP:D-Gluconate 6-phosphotransferase, EC 2.7.1.12
   ATP + GLCN → ADP + H+ + 6-Phospho-D-gluconate  (cytosol)
   Genes: WP_100284564.1